Cardiolipin Biosynthesis CL(13:0/14:0/a-17:0/i-21:0) (SMP0666399)

Organism: Rattus norvegicus
Category: Metabolite Pathway / Metabolic
Propagated by homology from SMP0225711

Description:
Cardiolipin (CL) is an important component of the inner mitochondrial membrane where it constitutes about 20% of the total lipid composition. It is essential for the optimal function of numerous enzymes that are involved in mitochondrial energy metabolism (Wikipedia). Cardiolipin biosynthesis occurs mainly in the mitochondria, but there also exists an alternative synthesis route for CDP-diacylglycerol that takes place in the endoplasmic reticulum. This second route may supplement this pathway. All membrane-localized enzymes are coloured dark green in the image. First, dihydroxyacetone phosphate (or glycerone phosphate) from glycolysis is used by the cytosolic enzyme glycerol-3-phosphate dehydrogenase [NAD(+)] to synthesize sn-glycerol 3-phosphate. Second, the mitochondrial outer membrane enzyme glycerol-3-phosphate acyltransferase esterifies an acyl-group to the sn-1 position of sn-glycerol 3-phosphate to form 1-acyl-sn-glycerol 3-phosphate (lysophosphatidic acid or LPA). Third, the enzyme 1-acyl-sn-glycerol-3-phosphate acyltransferase converts LPA into phosphatidic acid (PA or 1,2-diacyl-sn-glycerol 3-phosphate) by esterifying an acyl-group to the sn-2 position of the glycerol backbone. PA is then transferred to the inner mitochondrial membrane to continue cardiolipin synthesis. Fourth, magnesium-dependent phosphatidate cytidylyltransferase catalyzes the conversion of PA into CDP-diacylglycerol. Fifth, CDP-diacylglycerol--glycerol-3-phosphate 3-phosphatidyltransferase synthesizes phosphatidylglycerophosphate (PGP). Sixth, phosphatidylglycerophosphatase and protein-tyrosine phosphatase dephosphorylates PGP to form phosphatidylglycerol (PG). Last, cardiolipin synthase catalyzes the synthesis of cardiolipin by transferring a phosphatidyl group from a second CDP-diacylglycerol to PG. It requires a divalent metal cation cofactor.

References:
PMID 15057822, PMID 22673903, PMID 15489334, PMID 15632090